# N-Oxide Electron Transfer (SMP0462236)

Organism: Methylobacterium populi BJ001
Category: Metabolite Pathway / Metabolic
Propagated by homology from SMP0001903

## Summary
The pathway can start in various spots. First step in this case starts with NADH interacting with a menaquinone oxidoreductase resulting in the release of a NADH and a hydrogen Ion, at the same time in the inner membrane a menaquinone interacts with 2 electrons and 2 hydrogen ions thus releasing a menaquinol. This allows for 4 hydrogen ions to be transferred from the cytosol to the periplasmic space. The menaquinol then interacts with a trimethylamine N-oxide reductase resulting in the release of 2 hydrogen ion and 2 electrons. At the same time trimethylamine N-oxide and 3 hydrogen ions interact with the enzyme trimethylamine N-oxide reductase resulting in the release of a trimethylamine and a water molecule, this reaction happening in the periplasmic space. The second set of reactions starts with a hydrogen interacting with a menaquinone oxidoreductase resulting in the release of two electrons being released into the inner membrane which then react with with 2 hydrogen ion and a menaquinone to produce a menaquinol. This menaquinol then reacts with a trimethylamine N-oxide reductase following the same steps as mentioned before. The third set of reactions starts with with formate interacting with a formate dehydrogenase-O resulting in a release of carbon dioxide and a hydrogen ion, this releases 2 electrons that interact with a menaquinone and two hydrogen ions. This releases a menaquinol which then reacts with a trimethylamine N-oxide reductase following the same steps as mentioned before